Cardiolipin Biosynthesis CL(22:5(7Z,10Z,13Z,16Z,19Z)/22:5(4Z,7Z,10Z,13Z,16Z)/18:0/16:1(9Z)) (SMP0340983)

Organism: Mus musculus
Category: Metabolite Pathway / Metabolic

Description
Cardiolipin (CL) is an important component of the inner mitochondrial membrane where it constitutes about 20% of the total lipid composition. It is essential for the optimal function of numerous enzymes that are involved in mitochondrial energy metabolism (Wikipedia). Cardiolipin biosynthesis occurs mainly in the mitochondria, but there also exists an alternative synthesis route for CDP-diacylglycerol that takes place in the endoplasmic reticulum. This second route may supplement this pathway. All membrane-localized enzymes are coloured dark green in the image. First, dihydroxyacetone phosphate (or glycerone phosphate) from glycolysis is used by the cytosolic enzyme glycerol-3-phosphate dehydrogenase [NAD(+)] to synthesize sn-glycerol 3-phosphate. Second, the mitochondrial outer membrane enzyme glycerol-3-phosphate acyltransferase esterifies an acyl-group to the sn-1 position of sn-glycerol 3-phosphate to form 1-acyl-sn-glycerol 3-phosphate (lysophosphatidic acid or LPA). Third, the enzyme 1-acyl-sn-glycerol-3-phosphate acyltransferase converts LPA into phosphatidic acid (PA or 1,2-diacyl-sn-glycerol 3-phosphate) by esterifying an acyl-group to the sn-2 position of the glycerol backbone. PA is then transferred to the inner mitochondrial membrane to continue cardiolipin synthesis. Fourth, magnesium-dependent phosphatidate cytidylyltransferase catalyzes the conversion of PA into CDP-diacylglycerol. Fifth, CDP-diacylglycerol--glycerol-3-phosphate 3-phosphatidyltransferase synthesizes phosphatidylglycerophosphate (PGP). Sixth, phosphatidylglycerophosphatase and protein-tyrosine phosphatase dephosphorylates PGP to form phosphatidylglycerol (PG). Last, cardiolipin synthase catalyzes the synthesis of cardiolipin by transferring a phosphatidyl group from a second CDP-diacylglycerol to PG. It requires a divalent metal cation cofactor.

References
PMID 3027100, PMID 3755721, PMID 3015943, PMID 1721057, PMID 16682971, PMID 16141072